A KEGG organism pathway
Organism: Citrus x clementina (clementine) (Eukaryotes > Plants > Eudicots > Rue family) (part 7 of 15)
The steps and any description are KEGG's general ones. This genome's genes are matched to them by orthology.

[Reaction sequence 92 (genes listed for only part of it)]
2) 5-Phosphoribosylamine <=> 5'-Phosphoribosylglycinamide. ATP + 5-Phosphoribosylamine + Glycine <=> ADP + Orthophosphate + 5'-Phosphoribosylglycinamide (R04144, EC 6.3.4.13). Catalysed by phosphoribosylamine---glycine ligase: CICLE_v10000877mg.
3) 5'-Phosphoribosylglycinamide <=> 5'-Phosphoribosyl-N-formylglycinamide. 10-Formyltetrahydrofolate + 5'-Phosphoribosylglycinamide <=> Tetrahydrofolate + 5'-Phosphoribosyl-N-formylglycinamide (R04325, EC 2.1.2.2). Catalysed by phosphoribosylglycinamide formyltransferase: CICLE_v10016118mg.
4) 5'-Phosphoribosyl-N-formylglycinamide <=> 2-(Formamido)-N1-(5'-phosphoribosyl)acetamidine. ATP + 5'-Phosphoribosyl-N-formylglycinamide + L-Glutamine + H2O <=> ADP + Orthophosphate + 2-(Formamido)-N1-(5'-phosphoribosyl)acetamidine + L-Glutamate (R04463, EC 6.3.5.3). Catalysed by phosphoribosylformylglycinamidine synthase: CICLE_v10030516mg.
5) 2-(Formamido)-N1-(5'-phosphoribosyl)acetamidine <=> Aminoimidazole ribotide. Reaction R04208. No gene is listed for this step.
6) Aminoimidazole ribotide <=> 5-Carboxyamino-1-(5-phospho-D-ribosyl)imidazole. Reaction R07404. No gene is listed for this step.
7) 5-Carboxyamino-1-(5-phospho-D-ribosyl)imidazole <=> 1-(5-Phospho-D-ribosyl)-5-amino-4-imidazolecarboxylate. Reaction R07405. No gene is listed for this step.
- Alternative to steps 6-7: Aminoimidazole ribotide <=> 1-(5-Phospho-D-ribosyl)-5-amino-4-imidazolecarboxylate. 1-(5-Phospho-D-ribosyl)-5-amino-4-imidazolecarboxylate <=> Aminoimidazole ribotide + CO2 (R04209, EC 4.1.1.21). Catalysed by phosphoribosylaminoimidazole carboxylase: CICLE_v10003992mg, CICLE_v10027983mg.
8) 1-(5-Phospho-D-ribosyl)-5-amino-4-imidazolecarboxylate <=> 1-(5'-Phosphoribosyl)-5-amino-4-(N-succinocarboxamide)-imidazole. ATP + 1-(5-Phospho-D-ribosyl)-5-amino-4-imidazolecarboxylate + L-Aspartate <=> ADP + Orthophosphate + 1-(5'-Phosphoribosyl)-5-amino-4-(N-succinocarboxamide)-imidazole (R04591, EC 6.3.2.6). Catalysed by phosphoribosylaminoimidazole-succinocarboxamide synthase: CICLE_v10001304mg.
9) 1-(5'-Phosphoribosyl)-5-amino-4-(N-succinocarboxamide)-imidazole <=> 1-(5'-Phosphoribosyl)-5-amino-4-imidazolecarboxamide. 1-(5'-Phosphoribosyl)-5-amino-4-(N-succinocarboxamide)-imidazole <=> Fumarate + 1-(5'-Phosphoribosyl)-5-amino-4-imidazolecarboxamide (R04559, EC 4.3.2.2). Catalysed by adenylosuccinate lyase: CICLE_v10031157mg.
10) 1-(5'-Phosphoribosyl)-5-amino-4-imidazolecarboxamide <=> 1-(5'-Phosphoribosyl)-5-formamido-4-imidazolecarboxamide. 10-Formyltetrahydrofolate + 1-(5'-Phosphoribosyl)-5-amino-4-imidazolecarboxamide <=> Tetrahydrofolate + 1-(5'-Phosphoribosyl)-5-formamido-4-imidazolecarboxamide (R04560, EC 2.1.2.3). Catalysed by phosphoribosylaminoimidazolecarboxamide formyltransferase / IMP cyclohydrolase: CICLE_v10014669mg.
11) 1-(5'-Phosphoribosyl)-5-formamido-4-imidazolecarboxamide <=> IMP. IMP + H2O <=> 1-(5'-Phosphoribosyl)-5-formamido-4-imidazolecarboxamide (R01127, EC 3.5.4.10). Catalysed by phosphoribosylaminoimidazolecarboxamide formyltransferase / IMP cyclohydrolase: CICLE_v10014669mg.

[Reaction sequence 93 (genes listed for only part of it)]
1) L-Methionine <=> S-Adenosyl-L-methionine. Reaction R00177 (CICLE_v10005146mg, CICLE_v10011912mg, CICLE_v10020504mg, CICLE_v10028614mg), as in step 1 of reaction sequence 63.
2) S-Adenosyl-L-methionine <=> S-Adenosylmethioninamine. S-Adenosyl-L-methionine + H+ <=> S-Adenosylmethioninamine + CO2 (R00178, EC 4.1.1.50). Catalysed by S-adenosylmethionine decarboxylase: CICLE_v10005303mg, CICLE_v10010502mg, CICLE_v10013866mg, CICLE_v10033607mg.
3) S-Adenosylmethioninamine <=> 5'-Methylthioadenosine. S-Adenosylmethioninamine + Putrescine <=> 5'-Methylthioadenosine + Spermidine (R01920, EC 2.5.1.16). Catalysed by spermidine synthase: CICLE_v10006705mg, CICLE_v10024359mg, CICLE_v10031988mg.
4) 5'-Methylthioadenosine <=> 5-Methylthio-D-ribose. Reaction R01401. No gene is listed for this step.
5) 5-Methylthio-D-ribose <=> S-Methyl-5-thio-D-ribose 1-phosphate. ATP + 5-Methylthio-D-ribose <=> ADP + S-Methyl-5-thio-D-ribose 1-phosphate (R04143, EC 2.7.1.100). Catalysed by 5-methylthioribose kinase: CICLE_v10028518mg.
6) S-Methyl-5-thio-D-ribose 1-phosphate <=> S-Methyl-5-thio-D-ribulose 1-phosphate (R04420, EC 5.3.1.23). Catalysed by methylthioribose-1-phosphate isomerase: CICLE_v10008682mg.
7) S-Methyl-5-thio-D-ribulose 1-phosphate <=> 2,3-Diketo-5-methylthiopentyl-1-phosphate. S-Methyl-5-thio-D-ribulose 1-phosphate <=> 2,3-Diketo-5-methylthiopentyl-1-phosphate + H2O (R07392, EC 4.2.1.109). Catalysed by methylthioribulose 1-phosphate dehydratase / enolase-phosphatase E1: CICLE_v10007808mg.
8) 2,3-Diketo-5-methylthiopentyl-1-phosphate <=> 2-Hydroxy-3-keto-5-methylthiopentenyl-1-phosphate. Reaction R07393. No gene is listed for this step.
9) 2-Hydroxy-3-keto-5-methylthiopentenyl-1-phosphate <=> 1,2-Dihydroxy-5-(methylthio)pent-1-en-3-one. Reaction R07394. No gene is listed for this step.
- Alternative to steps 8-9: 2,3-Diketo-5-methylthiopentyl-1-phosphate <=> 1,2-Dihydroxy-5-(methylthio)pent-1-en-3-one. 2,3-Diketo-5-methylthiopentyl-1-phosphate + H2O <=> 1,2-Dihydroxy-5-(methylthio)pent-1-en-3-one + Orthophosphate (R07395, EC 3.1.3.77). Catalysed by methylthioribulose 1-phosphate dehydratase / enolase-phosphatase E1: CICLE_v10007808mg.
10) 1,2-Dihydroxy-5-(methylthio)pent-1-en-3-one <=> 4-Methylthio-2-oxobutanoic acid. 1,2-Dihydroxy-5-(methylthio)pent-1-en-3-one + Oxygen <=> 4-Methylthio-2-oxobutanoic acid + Formate (R07364, EC 1.13.11.54). Catalysed by 1,2-dihydroxy-3-keto-5-methylthiopentene dioxygenase: CICLE_v10005931mg, CICLE_v10006993mg.
11) 4-Methylthio-2-oxobutanoic acid => L-Methionine. 4-Methylthio-2-oxobutanoic acid + L-Glutamate <=> L-Methionine + 2-Oxoglutarate (R07396, EC 2.6.1.5). Catalysed by tyrosine aminotransferase: CICLE_v10008448mg, CICLE_v10015280mg, CICLE_v10015303mg, CICLE_v10015356mg, CICLE_v10015358mg, CICLE_v10015371mg, CICLE_v10017643mg. Alternatively: L-Glutamine + 4-Methylthio-2-oxobutanoic acid <=> 2-Oxoglutaramate + L-Methionine (R12507, EC 2.6.1.117). Catalysed by L-glutamine---4-(methylsulfanyl)-2-oxobutanoate aminotransferase: CICLE_v10001202mg.

[Reaction sequence 94]
1) 1-Phosphatidyl-D-myo-inositol <=> (GlcNAc)1 (Ino-P)1. UDP-N-acetyl-D-glucosamine + 1-Phosphatidyl-D-myo-inositol <=> UDP + G00143 (R05916, EC 2.4.1.198). Catalysed by phosphatidylinositol N-acetylglucosaminyltransferase subunit A: CICLE_v10001076mg; phosphatidylinositol N-acetylglucosaminyltransferase subunit H: CICLE_v10026581mg; phosphatidylinositol N-acetylglucosaminyltransferase subunit C: CICLE_v10016094mg; phosphatidylinositol N-acetylglucosaminyltransferase subunit Q: CICLE_v10013765mg, CICLE_v10025261mg, CICLE_v10031083mg; phosphatidylinositol N-acetylglucosaminyltransferase subunit P: CICLE_v10022425mg; dolichol phosphate-mannose biosynthesis regulatory protein: CICLE_v10003014mg.
2) (GlcNAc)1 (Ino-P)1 <=> (GlcN)1 (Ino-P)1. G00143 + H2O <=> G00144 + Acetate (R05917, EC 3.5.1.89). Catalysed by N-acetylglucosaminylphosphatidylinositol deacetylase: CICLE_v10002226mg.
3) (GlcN)1 (Ino-P)1 <=> (GlcN)1 (Ino(acyl)-P)1. G00144 + Palmitoyl-CoA <=> G00145 + CoA (R05918, EC 2.3.-.-). Catalysed by glucosaminylphosphatidylinositol acyltransferase: CICLE_v10031452mg.
4) (GlcN)1 (Ino(acyl)-P)1 <=> (GlcN)1 (Ino(acyl)-P)1 (Man)1. Dolichyl phosphate D-mannose + G00145 <=> Dolichyl phosphate + G00146 (R05919, EC 2.4.1.-). Catalysed by GPI mannosyltransferase 1 subunit M: CICLE_v10001079mg; GPI mannosyltransferase 1 subunit X: CICLE_v100160332m.
5) (GlcN)1 (Ino(acyl)-P)1 (Man)1 <=> (GlcN)1 (Ino(acyl)-P)1 (Man)2. G00146 + Dolichyl phosphate D-mannose <=> G13128 + Dolichyl phosphate (R12350, EC 2.4.1.-). Catalysed by GPI mannosyltransferase 2: CICLE_v10015009mg.
6) (GlcN)1 (Ino(acyl)-P)1 (Man)2 <=> (GlcN)1 (Ino(acyl)-P)1 (Man)2 (EtN)1 (P)1. G13128 + Phosphatidylethanolamine <=> G00148 + 1,2-Diacyl-sn-glycerol (R12351, EC 2.7.-.-). Catalysed by GPI ethanolamine phosphate transferase 1: CICLE_v10010988mg.
7) (GlcN)1 (Ino(acyl)-P)1 (Man)2 (EtN)1 (P)1 <=> (GlcN)1 (Ino(acyl)-P)1 (Man)3 (EtN)1 (P)1. Dolichyl phosphate D-mannose + G00148 <=> Dolichyl phosphate + G00149 (R05922, EC 2.4.1.-). Catalysed by GPI mannosyltransferase 3: CICLE_v10007971mg.
8) (GlcN)1 (Ino(acyl)-P)1 (Man)3 (EtN)1 (P)1 <=> (GlcN)1 (Ino(acyl)-P)1 (Man)3 (EtN)2 (P)2. Phosphatidylethanolamine + G00149 <=> 1,2-Diacyl-sn-glycerol + G13044 (R08107, EC 2.7.-.-). Catalysed by GPI ethanolamine phosphate transferase 2/3 subunit F: CICLE_v10026430mg; GPI ethanolamine phosphate transferase 3 subunit O: CICLE_v10018715mg, CICLE_v10023873mg.
9) (GlcN)1 (Ino(acyl)-P)1 (Man)3 (EtN)2 (P)2 <=> (GlcN)1 (Ino(acyl)-P)1 (Man)3 (EtN)3 (P)3. Phosphatidylethanolamine + G13044 <=> 1,2-Diacyl-sn-glycerol + G13152 (R12702, EC 2.7.-.-). Catalysed by GPI ethanolamine phosphate transferase 2/3 subunit F: CICLE_v10026430mg; ethanolamine phosphate transferase 2 subunit G: CICLE_v10003755mg.

[Reaction sequence 95 (genes listed for only part of it)]
1) L-Aspartate <=> 4-Phospho-L-aspartate. Reaction R00480 (CICLE_v10014778mg, CICLE_v10018756mg, CICLE_v10023926mg), as in step 1 of reaction sequence 18.
2) 4-Phospho-L-aspartate <=> L-Aspartate 4-semialdehyde. Reaction R02291 (CICLE_v10015633mg), as in step 2 of reaction sequence 18.
3) L-Aspartate 4-semialdehyde <=> L-Homoserine. Reaction R01773 (CICLE_v10018756mg, CICLE_v10023926mg), as in step 3 of reaction sequence 31. Alternatively: Reaction R01775 (CICLE_v10018756mg, CICLE_v10023926mg), as in step 3 of reaction sequence 31.
4) L-Homoserine <=> O-Succinyl-L-homoserine. Reaction R01777. No gene is listed for this step.
5) O-Succinyl-L-homoserine <=> L-Cystathionine. O-Succinyl-L-homoserine + L-Cysteine <=> L-Cystathionine + Succinate (R03260, EC 2.5.1.48). Catalysed by cystathionine gamma-synthase: CICLE_v10011434mg.
6) From the product of step 3: L-Homoserine <=> O-Phospho-L-homoserine. Reaction R01771 (CICLE_v10028700mg), as in step 4 of reaction sequence 31.
7) O-Phospho-L-homoserine <=> L-Cystathionine. Reaction R13363. No gene is listed for this step.
8) L-Cystathionine <=> L-Homocysteine. L-Cystathionine + H2O <=> L-Homocysteine + Ammonia + Pyruvate (R01286, EC 4.4.1.13). Catalysed by cysteine-S-conjugate beta-lyase: CICLE_v10020055mg.
9) L-Homocysteine <=> L-Methionine. 5-Methyltetrahydropteroyltri-L-glutamate + L-Homocysteine <=> Tetrahydropteroyltri-L-glutamate + L-Methionine (R04405, EC 2.1.1.14). Catalysed by 5-methyltetrahydropteroyltriglutamate--homocysteine methyltransferase: CICLE_v10014233mg, CICLE_v10018921mg, CICLE_v10018965mg.

[Reaction sequence 96 (genes listed for only part of it)]
1) Malonyl-[acyl-carrier protein] <=> Malonyl-[acp] methyl ester. Reaction R09543. No gene is listed for this step.
2) Malonyl-[acp] methyl ester <=> 3-Ketoglutaryl-[acp] methyl ester. Malonyl-[acp] methyl ester + Malonyl-[acyl-carrier protein] <=> 3-Ketoglutaryl-[acp] methyl ester + CO2 + Acyl-carrier protein (R10115, EC 2.3.1.179). Catalysed by 3-oxoacyl-[acyl-carrier-protein] synthase II: CICLE_v10007846mg, CICLE_v10015116mg, CICLE_v10015139mg, CICLE_v10019855mg, CICLE_v10025485mg, CICLE_v10025676mg, CICLE_v10027240mg, CICLE_v10027447mg, CICLE_v10027465mg.
3) 3-Ketoglutaryl-[acp] methyl ester <=> 3-Hydroxyglutaryl-[acp] methyl ester. 3-Ketoglutaryl-[acp] methyl ester + NADPH + H+ <=> 3-Hydroxyglutaryl-[acp] methyl ester + NADP+ (R10116, EC 1.1.1.100). Catalysed by 3-oxoacyl-[acyl-carrier protein] reductase: CICLE_v10023632mg, CICLE_v10023854mg, CICLE_v10024548mg, CICLE_v10032120mg.
4) 3-Hydroxyglutaryl-[acp] methyl ester <=> Enoylglutaryl-[acp] methyl ester. 3-Hydroxyglutaryl-[acp] methyl ester <=> Enoylglutaryl-[acp] methyl ester + H2O (R10117, EC 4.2.1.59). Catalysed by 3-hydroxyacyl-[acyl-carrier-protein] dehydratase: CICLE_v10026811mg, CICLE_v10029222mg, CICLE_v10030121mg.
5) Enoylglutaryl-[acp] methyl ester <=> Glutaryl-[acp] methyl ester. Enoylglutaryl-[acp] methyl ester + NADPH + H+ <=> Glutaryl-[acp] methyl ester + NADP+ (R10118, EC 1.3.1.10). Catalysed by enoyl-[acyl-carrier protein] reductase I: CICLE_v10015082mg.
6) Glutaryl-[acp] methyl ester <=> 3-Ketopimeloyl-[acp] methyl ester. Glutaryl-[acp] methyl ester + Malonyl-[acyl-carrier protein] <=> 3-Ketopimeloyl-[acp] methyl ester + CO2 + Acyl-carrier protein (R10119, EC 2.3.1.179). Catalysed by 3-oxoacyl-[acyl-carrier-protein] synthase II: CICLE_v10007846mg, CICLE_v10015116mg, CICLE_v10015139mg, CICLE_v10019855mg, CICLE_v10025485mg, CICLE_v10025676mg, CICLE_v10027240mg, CICLE_v10027447mg, CICLE_v10027465mg.
7) 3-Ketopimeloyl-[acp] methyl ester <=> 3-Hydroxypimeloyl-[acp] methyl ester. 3-Ketopimeloyl-[acp] methyl ester + NADPH + H+ <=> 3-Hydroxypimeloyl-[acp] methyl ester + NADP+ (R10120, EC 1.1.1.100). Catalysed by 3-oxoacyl-[acyl-carrier protein] reductase: CICLE_v10023632mg, CICLE_v10023854mg, CICLE_v10024548mg, CICLE_v10032120mg.
8) 3-Hydroxypimeloyl-[acp] methyl ester <=> Enoylpimeloyl-[acp] methyl ester. 3-Hydroxypimeloyl-[acp] methyl ester <=> Enoylpimeloyl-[acp] methyl ester + H2O (R10121, EC 4.2.1.59). Catalysed by 3-hydroxyacyl-[acyl-carrier-protein] dehydratase: CICLE_v10026811mg, CICLE_v10029222mg, CICLE_v10030121mg.
9) Enoylpimeloyl-[acp] methyl ester <=> Pimeloyl-[acyl-carrier protein] methyl ester. Enoylpimeloyl-[acp] methyl ester + NADPH + H+ <=> Pimeloyl-[acyl-carrier protein] methyl ester + NADP+ (R10122, EC 1.3.1.10). Catalysed by enoyl-[acyl-carrier protein] reductase I: CICLE_v10015082mg.
10) Pimeloyl-[acyl-carrier protein] methyl ester <=> Pimeloyl-[acyl-carrier protein]. Reaction R09725. No gene is listed for this step.

[Reaction sequence 97 (genes listed for only part of it)]
1) L-Glutamyl-tRNA(Glu) <=> (S)-4-Amino-5-oxopentanoate. Reaction R04109 (CICLE_v10000765mg), as in step 2 of reaction sequence 12.
2) (S)-4-Amino-5-oxopentanoate <=> 5-Aminolevulinate. Reaction R02272 (CICLE_v10031414mg), as in step 3 of reaction sequence 12.
3) 5-Aminolevulinate <=> Porphobilinogen. Reaction R00036 (CICLE_v10001195mg), as in step 4 of reaction sequence 12.
4) Porphobilinogen <=> Hydroxymethylbilane. Reaction R00084 (CICLE_v10031858mg), as in step 5 of reaction sequence 12.
5) Hydroxymethylbilane <=> Uroporphyrinogen III. Reaction R03165 (CICLE_v10001965mg), as in step 6 of reaction sequence 12.
6) Uroporphyrinogen III <=> Coproporphyrinogen III. Reaction R03197 (CICLE_v10021020mg, CICLE_v10031799mg), as in step 7 of reaction sequence 12.
7) Coproporphyrinogen III <=> Coproporphyrin III. Coproporphyrinogen III + 3 Oxygen <=> Coproporphyrin III + 3 Hydrogen peroxide (R04178, EC 1.3.3.15). Catalysed by protoporphyrinogen/coproporphyrinogen III oxidase: CICLE_v10014964mg, CICLE_v10019590mg.
8) Coproporphyrin III <=> Fe-coproporphyrin III. Fe-coproporphyrin III + 2 H+ <=> Coproporphyrin III + Fe2+ (R11329, EC 4.99.1.9). Catalysed by protoporphyrin/coproporphyrin ferrochelatase: CICLE_v10008171mg, CICLE_v10025338mg.
9) Fe-coproporphyrin III <=> Heme. Reaction R11522. No gene is listed for this step.

[Reaction sequence 98 (genes listed for only part of it)]
1) L-Glutamyl-tRNA(Glu) <=> (S)-4-Amino-5-oxopentanoate. Reaction R04109 (CICLE_v10000765mg), as in step 2 of reaction sequence 12.
2) (S)-4-Amino-5-oxopentanoate <=> 5-Aminolevulinate. Reaction R02272 (CICLE_v10031414mg), as in step 3 of reaction sequence 12.
3) 5-Aminolevulinate <=> Porphobilinogen. Reaction R00036 (CICLE_v10001195mg), as in step 4 of reaction sequence 12.
4) Porphobilinogen <=> Hydroxymethylbilane. Reaction R00084 (CICLE_v10031858mg), as in step 5 of reaction sequence 12.
5) Hydroxymethylbilane <=> Uroporphyrinogen III. Reaction R03165 (CICLE_v10001965mg), as in step 6 of reaction sequence 12.
6) Uroporphyrinogen III <=> Precorrin 2. 2 S-Adenosyl-L-methionine + Uroporphyrinogen III <=> 2 S-Adenosyl-L-homocysteine + Precorrin 2 (R03194, EC 2.1.1.107). Catalysed by uroporphyrin-III C-methyltransferase: CICLE_v10031826mg.
7) Precorrin 2 <=> Sirohydrochlorin. Reaction R03947. No gene is listed for this step.
8) Sirohydrochlorin <=> Siroheme. Siroheme + 2 H+ <=> Fe2+ + Sirohydrochlorin (R02864, EC 4.99.1.4). Catalysed by sirohydrochlorin ferrochelatase: CICLE_v10016757mg.

[Reaction sequence 99 (genes listed for only part of it)]
1) AMP <=> IMP. AMP + H2O <=> IMP + Ammonia (R00181, EC 3.5.4.6). Catalysed by AMP deaminase: CICLE_v10011058mg, CICLE_v10030660mg.
2) IMP <=> Inosine. IMP + H2O <=> Inosine + Orthophosphate (R01126, EC 3.1.3.5). Catalysed by 5'/3'-nucleotidase: CICLE_v10005476mg, CICLE_v10025780mg.
3) From the substrate of step 1: AMP <=> Adenosine. AMP + H2O <=> Adenosine + Orthophosphate (R00183, EC 3.1.3.5). Catalysed by 5'/3'-nucleotidase: CICLE_v10005476mg, CICLE_v10025780mg.
4) Adenosine <=> Inosine. Reaction R01560. No gene is listed for this step.
5) Inosine <=> Hypoxanthine. Reaction R01863. No gene is listed for this step.
6) Hypoxanthine <=> Xanthine. Hypoxanthine + NAD+ + H2O <=> Xanthine + NADH + H+ (R01768, EC 1.17.1.4). Catalysed by xanthine dehydrogenase/oxidase: CICLE_v10014051mg. Alternatively: Hypoxanthine + Oxygen + H2O <=> Xanthine + Hydrogen peroxide (R01769, EC 1.17.3.2). Catalysed by xanthine dehydrogenase/oxidase: CICLE_v10014051mg.
7) Xanthine <=> Urate. Xanthine + NAD+ + H2O <=> Urate + NADH + H+ (R02103, EC 1.17.1.4). Catalysed by xanthine dehydrogenase/oxidase: CICLE_v10014051mg. Alternatively: Xanthine + H2O + Oxygen <=> Urate + Hydrogen peroxide (R02107, EC 1.17.3.2). Catalysed by xanthine dehydrogenase/oxidase: CICLE_v10014051mg.

[Reaction sequence 100 (genes listed for only part of it)]
1) 4-Hydroxybenzoate + all-trans-Polyprenyl diphosphate <=> 4-Hydroxy-3-polyprenylbenzoate. all-trans-Polyprenyl diphosphate + 4-Hydroxybenzoate <=> 4-Hydroxy-3-polyprenylbenzoate + Diphosphate (R05000, EC 2.5.1.39). Catalysed by 4-hydroxybenzoate polyprenyltransferase: CICLE_v10031746mg.
2) 4-Hydroxy-3-polyprenylbenzoate <=> 3,4-Dihydroxy-5-polyprenylbenzoate. 4-Hydroxy-3-polyprenylbenzoate + 2 Reduced [2Fe-2S] ferredoxin + Oxygen + 2 H+ <=> 3,4-Dihydroxy-5-polyprenylbenzoate + 2 Oxidized [2Fe-2S] ferredoxin + H2O (R08770, EC 1.14.15.45). Catalysed by 4-hydroxy-3-polyprenylbenzoate 5-hydroxylase / 2-methoxy-6-polyprenylphenol 4-hydroxylase: CICLE_v10004754mg.
3) 3,4-Dihydroxy-5-polyprenylbenzoate <=> 3-Methoxy-4-hydroxy-5-polyprenylbenzoate. 3,4-Dihydroxy-5-polyprenylbenzoate + S-Adenosyl-L-methionine <=> 3-Methoxy-4-hydroxy-5-polyprenylbenzoate + S-Adenosyl-L-homocysteine (R08771, EC 2.1.1.114). Catalysed by polyprenyldihydroxybenzoate methyltransferase / 3-demethylubiquinol 3-O-methyltransferase: CICLE_v10017823mg.
4) 3-Methoxy-4-hydroxy-5-polyprenylbenzoate <=> 2-Polyprenyl-6-methoxyphenol. 3-Methoxy-4-hydroxy-5-polyprenylbenzoate <=> 2-Polyprenyl-6-methoxyphenol + CO2 (R08772, EC 4.1.1.130). Catalysed by 4-hydroxy-3-methoxy-5-polyprenylbenzoate decarboxylase: CICLE_v10032681mg.
5) 2-Polyprenyl-6-methoxyphenol <=> 2-Methoxy-6-all-trans-polyprenyl-1,4-benzoquinol. 2-Polyprenyl-6-methoxyphenol + 2 Reduced [2Fe-2S] ferredoxin + Oxygen + 2 H+ <=> 2-Methoxy-6-all-trans-polyprenyl-1,4-benzoquinol + 2 Oxidized [2Fe-2S] ferredoxin + H2O (R13426, EC 1.14.15.46). Catalysed by 4-hydroxy-3-polyprenylbenzoate 5-hydroxylase / 2-methoxy-6-polyprenylphenol 4-hydroxylase: CICLE_v10004754mg.
6) 2-Methoxy-6-all-trans-polyprenyl-1,4-benzoquinol <=> 5-Methoxy-2-methyl-3-(all-trans-polyprenyl)benzene-1,4-diol. S-Adenosyl-L-methionine + 2-Methoxy-6-all-trans-polyprenyl-1,4-benzoquinol <=> S-Adenosyl-L-homocysteine + 5-Methoxy-2-methyl-3-(all-trans-polyprenyl)benzene-1,4-diol (R09737, EC 2.1.1.201). Catalysed by 2-methoxy-6-polyprenyl-1,4-benzoquinol methylase: CICLE_v10009101mg.
7) 5-Methoxy-2-methyl-3-(all-trans-polyprenyl)benzene-1,4-diol => 2-Polyprenyl-3-methyl-6-methoxy-1,4-benzoquinone. Reaction R13456. No gene is listed for this step.
8) 2-Polyprenyl-3-methyl-6-methoxy-1,4-benzoquinone <=> 2-Polyprenyl-3-methyl-5-hydroxy-6-methoxy-1,4-benzoquinone. Reaction R13408. No gene is listed for this step.
9) 2-Polyprenyl-3-methyl-5-hydroxy-6-methoxy-1,4-benzoquinone <=> Ubiquinone. 2-Polyprenyl-3-methyl-5-hydroxy-6-methoxy-1,4-benzoquinone + S-Adenosyl-L-methionine <=> Ubiquinone + S-Adenosyl-L-homocysteine (R08781, EC 2.1.1.64). Catalysed by polyprenyldihydroxybenzoate methyltransferase / 3-demethylubiquinol 3-O-methyltransferase: CICLE_v10017823mg.

[Reaction sequence 101 (genes listed for only part of it)]
1) UDP-N-acetyl-alpha-D-glucosamine <=> UDP-3-O-(3-hydroxytetradecanoyl)-N-acetylglucosamine. (3R)-3-Hydroxytetradecanoyl-[acyl-carrier protein] + UDP-N-acetyl-alpha-D-glucosamine <=> Acyl-carrier protein + UDP-3-O-(3-hydroxytetradecanoyl)-N-acetylglucosamine (R04567, EC 2.3.1.129). Catalysed by UDP-N-acetylglucosamine acyltransferase: CICLE_v10008848mg.
2) UDP-3-O-(3-hydroxytetradecanoyl)-N-acetylglucosamine <=> UDP-3-O-(3-hydroxytetradecanoyl)-D-glucosamine. UDP-3-O-(3-hydroxytetradecanoyl)-N-acetylglucosamine + H2O <=> UDP-3-O-(3-hydroxytetradecanoyl)-D-glucosamine + Acetate (R04587, EC 3.5.1.108). Catalysed by UDP-3-O-[3-hydroxymyristoyl] N-acetylglucosamine deacetylase: CICLE_v10015964mg.
3) UDP-3-O-(3-hydroxytetradecanoyl)-D-glucosamine <=> UDP-2,3-bis(3-hydroxytetradecanoyl)glucosamine. Reaction R04550. No gene is listed for this step.
4) UDP-2,3-bis(3-hydroxytetradecanoyl)glucosamine <=> Lipid X. Reaction R04549. No gene is listed for this step.
5) UDP-2,3-bis(3-hydroxytetradecanoyl)glucosamine + Lipid X <=> Lipid A disaccharide. UDP-2,3-bis(3-hydroxytetradecanoyl)glucosamine + Lipid X <=> UDP + Lipid A disaccharide (R04606, EC 2.4.1.182). Catalysed by lipid-A-disaccharide synthase: CICLE_v10018214mg.
6) Lipid A disaccharide <=> 2,3,2'3'-Tetrakis(3-hydroxytetradecanoyl)-D-glucosaminyl-1,6-beta-D-glucosamine 1,4'-bisphosphate. ATP + Lipid A disaccharide <=> ADP + 2,3,2'3'-Tetrakis(3-hydroxytetradecanoyl)-D-glucosaminyl-1,6-beta-D-glucosamine 1,4'-bisphosphate (R04657, EC 2.7.1.130). Catalysed by tetraacyldisaccharide 4'-kinase: CICLE_v10008561mg.
7) 2,3,2'3'-Tetrakis(3-hydroxytetradecanoyl)-D-glucosaminyl-1,6-beta-D-glucosamine 1,4'-bisphosphate <=> 3-Deoxy-D-manno-octulosonyl-lipid IV(A). 2,3,2'3'-Tetrakis(3-hydroxytetradecanoyl)-D-glucosaminyl-1,6-beta-D-glucosamine 1,4'-bisphosphate + CMP-3-deoxy-D-manno-octulosonate <=> 3-Deoxy-D-manno-octulosonyl-lipid IV(A) + CMP (R04658, EC 2.4.99.12). Catalysed by 3-deoxy-D-manno-octulosonic-acid transferase: CICLE_v10032390mg.
8) 3-Deoxy-D-manno-octulosonyl-lipid IV(A) <=> KDO2-lipid IVA. 3-Deoxy-D-manno-octulosonyl-lipid IV(A) + CMP-3-deoxy-D-manno-octulosonate <=> KDO2-lipid IVA + CMP (R05074, EC 2.4.99.13). Catalysed by 3-deoxy-D-manno-octulosonic-acid transferase: CICLE_v10032390mg.
9) KDO2-lipid IVA <=> Lauroyl-KDO2-lipid IV(A). Reaction R05146. No gene is listed for this step.
10) Lauroyl-KDO2-lipid IV(A) <=> KDO2-lipid A. Reaction R05075. No gene is listed for this step.

[Reaction sequence 102]
1) Propanoyl-CoA <=> Propenoyl-CoA. Propanoyl-CoA + Oxygen <=> Propenoyl-CoA + Hydrogen peroxide (R12356, EC 1.3.3.6). Catalysed by acyl-CoA oxidase: CICLE_v100119342m, CICLE_v10013381mg, CICLE_v10013617mg, CICLE_v10014502mg, CICLE_v10019196mg, CICLE_v10025052mg.
2) Propenoyl-CoA <=> 3-Hydroxypropionyl-CoA. 3-Hydroxypropionyl-CoA <=> Propenoyl-CoA + H2O (R03045, EC 4.2.1.17). Catalysed by enoyl-CoA hydratase: CICLE_v10005645mg.
3) 3-Hydroxypropionyl-CoA <=> 3-Hydroxypropanoate. 3-Hydroxypropanoate + CoA <=> 3-Hydroxypropionyl-CoA + H2O (R03158, EC 3.1.2.4). Catalysed by 3-hydroxyisobutyryl-CoA hydrolase: CICLE_v10008327mg, CICLE_v10008491mg, CICLE_v10020245mg, CICLE_v10020604mg, CICLE_v10020614mg, CICLE_v10023636mg, CICLE_v10032134mg.
4) 3-Hydroxypropanoate <=> 3-Oxopropanoate. 3-Hydroxypropanoate + NAD+ <=> 3-Oxopropanoate + NADH + H+ (R01608, EC 1.1.1.59). Catalysed by 3-hydroxyisobutyrate/3-hydroxypropionate dehydrogenase: CICLE_v10015754mg.
5) 3-Oxopropanoate <=> Acetyl-CoA. 3-Oxopropanoate + CoA + NAD+ <=> Acetyl-CoA + CO2 + NADH + H+ (R00705, EC 1.2.1.18, 1.2.1.27). Catalysed by malonate-semialdehyde dehydrogenase (acetylating) / methylmalonate-semialdehyde dehydrogenase: CICLE_v10024788mg, CICLE_v10028171mg, CICLE_v10030282mg. Alternatively: 3-Oxopropanoate + CoA + NADP+ <=> Acetyl-CoA + CO2 + NADPH + H+ (R00706, EC 1.2.1.18). Catalysed by malonate-semialdehyde dehydrogenase (acetylating) / methylmalonate-semialdehyde dehydrogenase: CICLE_v10024788mg, CICLE_v10028171mg, CICLE_v10030282mg.

[Reaction sequence 103 (genes listed for only part of it)]
1) Xanthine <=> Urate. Reaction R02103 (CICLE_v10014051mg), as in step 7 of reaction sequence 99. Alternatively: Reaction R02107 (CICLE_v10014051mg), as in step 7 of reaction sequence 99.
2) Urate <=> 5-Hydroxyisourate. Urate + Oxygen + H2O <=> 5-Hydroxyisourate + Hydrogen peroxide (R02106, EC 1.7.3.3). Catalysed by urate oxidase: CICLE_v10016037mg.
3) 5-Hydroxyisourate <=> 5-Hydroxy-2-oxo-4-ureido-2,5-dihydro-1H-imidazole-5-carboxylate. 5-Hydroxyisourate + H2O <=> 5-Hydroxy-2-oxo-4-ureido-2,5-dihydro-1H-imidazole-5-carboxylate (R06601, EC 3.5.2.17). Catalysed by 5-hydroxyisourate hydrolase / 2-oxo-4-hydroxy-4-carboxy-5-ureidoimidazoline decarboxylase: CICLE_v10021110mg.
4) 5-Hydroxy-2-oxo-4-ureido-2,5-dihydro-1H-imidazole-5-carboxylate <=> (S)-Allantoin. 5-Hydroxy-2-oxo-4-ureido-2,5-dihydro-1H-imidazole-5-carboxylate <=> (S)-Allantoin + CO2 (R06604, EC 4.1.1.97). Catalysed by 5-hydroxyisourate hydrolase / 2-oxo-4-hydroxy-4-carboxy-5-ureidoimidazoline decarboxylase: CICLE_v10021110mg.
5) (S)-Allantoin <=> Allantoate. (S)-Allantoin + H2O <=> Allantoate (R02425, EC 3.5.2.5). Catalysed by allantoinase: CICLE_v10014972mg.
6) Allantoate <=> Urea. Reaction R02422. No gene is listed for this step.

[Reaction sequence 104 (genes listed for only part of it)]
1) Ammonia <=> L-Glutamine. ATP + L-Glutamate + Ammonia <=> ADP + Orthophosphate + L-Glutamine (R00253, EC 6.3.1.2). Catalysed by glutamine synthetase: CICLE_v10005007mg, CICLE_v10011785mg, CICLE_v10031939mg.
2) L-Glutamine <=> Carbamoyl phosphate. 2 ATP + L-Glutamine + HCO3- + H2O <=> 2 ADP + Orthophosphate + L-Glutamate + Carbamoyl phosphate (R00575, EC 6.3.5.5). Catalysed by carbamoyl-phosphate synthase large subunit: CICLE_v10027703mg; carbamoyl-phosphate synthase small subunit: CICLE_v10025660mg.
3) Carbamoyl phosphate <=> L-Citrulline. Reaction R01398 (CICLE_v10001509mg), as in step 1 of reaction sequence 73.
4) L-Citrulline <=> N-(L-Arginino)succinate. Reaction R01954 (CICLE_v10019860mg), as in step 2 of reaction sequence 73.
5) N-(L-Arginino)succinate <=> L-Arginine. Reaction R01086 (CICLE_v10000871mg), as in step 3 of reaction sequence 73.
6) L-Arginine <=> CO2 + Ammonia. Reaction R13308. No gene is listed for this step.

[Reaction sequence 105 (genes listed for only part of it)]
1) D-Glucose 1-phosphate <=> UDP-glucose. Reaction R00289 (CICLE_v10011657mg, CICLE_v10023278mg, CICLE_v10000592mg, CICLE_v10030686mg), as in step 1 of reaction sequence 43.
2) UDP-glucose <=> UDP-glucuronate. Reaction R00286 (CICLE_v10011622mg, CICLE_v10019935mg, CICLE_v10031390mg), as in step 1 of reaction sequence 74.
3) UDP-glucuronate <=> beta-D-Glucuronoside. Reaction R01383. No gene is listed for this step.
4) beta-D-Glucuronoside <=> D-Glucuronate. Reaction R01478. No gene is listed for this step.

The pathway described above: Metabolic pathways - Citrus x clementina (clementine)
KEGG pathway cic01100
